Inorganic Ion Transport and Metabolism in Bacillus infantis NRRL B 14911
Subsystem of EMBL GEMs Bacillus infantis NRRL B 14911, a genome-scale metabolic model of Bacillus infantis NRRL B 14911. It holds 28 reactions and 10 genes.
The model file names no subsystems; reactions are grouped by the subsystem or pathway that their identifiers have in BiGG, VMH, KEGG or MetaCyc, so a group may be only a fragment of its pathway.

1. Chloride transport out via proton antiport (2:1) (periplasm)
   H+ [cytosol] + 2 Chloride [periplasm] -> 2 Chloride [cytosol] + H+ [periplasm]

2. FMNH2-dependent monooxygenase, EC 1.14.14.5
   Reduced FMN + Isethionic acid + O2 -> FMN + Glycolaldehyde + H+ + H2O + Sulfite  (cytosol)
   Genes: ACZZZ1_RS11095 [WP_009791620_1]

3. FMNH2-dependent monooxygenase (methanesulfonate), EC 1.14.14.5
   Reduced FMN + Methanesulfonate + O2 -> Formaldehyde + FMN + H+ + H2O + Sulfite  (cytosol)
   Genes: ACZZZ1_RS11095 [WP_009791620_1]

4. FMNH2-dependent monooxygenase (ethanesulfonate)
   Ethanesulfonate + Reduced FMN + O2 -> Acetaldehyde + FMN + H+ + H2O + Sulfite  (cytosol)
   Genes: ACZZZ1_RS11095 [WP_009791620_1]

5. FMNH2-dependent monooxygenase (butanesulfonate), EC 1.14.14.5
   Butanesulfonate + Reduced FMN + O2 -> Butanal + FMN + H+ + H2O + Sulfite  (cytosol)
   Genes: ACZZZ1_RS11095 [WP_009791620_1]

6. FMNH2-dependent monooxygenase (sulfoacetate)
   Reduced FMN + O2 + Sulfoacetate -> FMN + Glyoxylate + H+ + H2O + Sulfite  (cytosol)
   Genes: ACZZZ1_RS11095 [WP_009791620_1]

7. Iron (II) transport via ABC system (periplasm)
   ATP [cytosol] + H2O [cytosol] + Fe2+ [periplasm] -> ADP [cytosol] + Fe2+ [cytosol] + H+ [cytosol] + Phosphate [cytosol]
   Genes: ACZZZ1_RS02185 [WP_009792509_1] or WP_009796107.1

8. Iron (+2) transport in via permease (no H+)
   Fe2+ [periplasm] -> Fe2+ [cytosol]
   Genes: WP_009792374.1 or WP_022543359.1

9. Fe-enterobactin transport via ABC system (periplasm), EC 3.6.3.34
   ATP [cytosol] + H2O [cytosol] + Fe-enterobactin [periplasm] -> ADP [cytosol] + Fe-enterobactin [cytosol] + H+ [cytosol] + Phosphate [cytosol]

10. Fe-enterobactin reduction (Fe(III)-unloading)
   Flavin adenine dinucleotide reduced + 2 Fe-enterobactin -> 2 Enterochelin + Flavin adenine dinucleotide oxidized + 2 Fe2+ + 2 H+  (cytosol)

11. Enterochelin transport (secretion periplasm)
   Enterochelin [periplasm] + H+ [periplasm] -> H+ [cytosol] + Enterochelin [extracellular space]

12. Mercury (Hg+2) ABC transporter (periplasm)
   ATP [cytosol] + H2O [cytosol] + Hg2+ [cytosol] -> ADP [cytosol] + H+ [cytosol] + Phosphate [cytosol] + Hg2+ [periplasm]
   Genes: WP_083783128.1

13. Potassium transport out via proton antiport (periplasm)
   Potassium [cytosol] + H+ [periplasm] -> H+ [cytosol] + Potassium [periplasm]
   Genes: WP_022543956.1

14. Magnesium (Mg+2) ABC transporter (ubtake, periplasm), EC 3.6.3.2
   ATP [cytosol] + H2O [cytosol] + Magnesium [periplasm] -> ADP [cytosol] + H+ [cytosol] + Magnesium [cytosol] + Phosphate [cytosol]
   Genes: ACZZZ1_RS20310 [WP_009795389_1]

15. Manganese transport in via permease (no H+)
   Mn2+ [periplasm] -> Mn2+ [cytosol]
   Genes: WP_009792374.1 or WP_022543359.1

16. Molybdate transport via ABC system (periplasm), EC 3.6.3.29
   ATP [cytosol] + H2O [cytosol] + Molybdate [periplasm] -> ADP [cytosol] + H+ [cytosol] + Molybdate [cytosol] + Phosphate [cytosol]

17. Sodium transport out via proton antiport (cytoplasm to periplasm)
   Sodium [cytosol] + H+ [periplasm] -> H+ [cytosol] + Sodium [periplasm]
   Genes: WP_022543956.1 or WP_022544615.1 or WP_035401852.1

18. Ammonia reversible transport (periplasm)
   Ammonium [periplasm] <-> Ammonium [cytosol]
   Genes: none (spontaneous)

19. Nickle (Ni+2) ABC transporter (periplasm), EC 3.6.3.24
   ATP [cytosol] + H2O [cytosol] + Nickel [cytosol] -> ADP [cytosol] + H+ [cytosol] + Phosphate [cytosol] + Nickel [periplasm]
   Genes: WP_083783128.1

20. Sulfate transport in via proton symport (periplasm to cytoplasm)
   H+ [periplasm] + Sulfate [periplasm] -> H+ [cytosol] + Sulfate [cytosol]

21. Cadmium (Cd+2) ABC transporter (periplasm), EC 3.6.3.46
   ATP [cytosol] + Cadmium [cytosol] + H2O [cytosol] -> ADP [cytosol] + H+ [cytosol] + Phosphate [cytosol] + Cadmium [periplasm]
   Genes: WP_083783128.1

22. Cadmium (+2) transport in via permease (no H+)
   Cadmium [periplasm] -> Cadmium [cytosol]
   Genes: WP_009792374.1 or WP_022543359.1

23. Cobalt (Co+2) ABC transporter (periplasm)
   ATP [cytosol] + Co2+ [cytosol] + H2O [cytosol] -> ADP [cytosol] + H+ [cytosol] + Phosphate [cytosol] + Co2+ [periplasm]
   Genes: WP_083783128.1

24. Cobalt transport in via permease (no H+)
   Co2+ [periplasm] -> Co2+ [cytosol]
   Genes: WP_009792374.1 or WP_022543359.1

25. Copper (Cu+2) ABC transporter (periplasm), EC 3.6.3.4
   ATP [cytosol] + Cu2+ [cytosol] + H2O [cytosol] -> ADP [cytosol] + H+ [cytosol] + Phosphate [cytosol] + Cu2+ [periplasm]
   Genes: WP_083783128.1

26. Copper transport in via permease (no H+)
   Cu2+ [periplasm] -> Cu2+ [cytosol]
   Genes: WP_009792374.1 or WP_022543359.1

27. Zinc (Zn+2) ABC transporter, efflux (periplasm), EC 3.6.3.5
   ATP [cytosol] + H2O [cytosol] + Zinc [cytosol] -> ADP [cytosol] + H+ [cytosol] + Phosphate [cytosol] + Zinc [periplasm]
   Genes: WP_083783128.1

28. Zinc transport in via permease (no H+)
   Zinc [periplasm] -> Zinc [cytosol]
   Genes: WP_009792374.1 or WP_022543359.1